AGORA2 Salmonella enterica subsp enterica serovar Montevideo str CT 02035318: NAD metabolism
Organism: Salmonella enterica subsp enterica serovar Montevideo str CT 02035318
18 reactions and 19 genes.

1. L-aspartate oxidase (ASPO1), EC 1.4.3.16
   L-aspartate + Water + O2 => Hydrogen peroxide + Ammonium + Oxaloacetate  (cytosol)
   Genes: SEEM5318_RS05630

2. L-aspartate oxidase (ASPO5), EC 1.4.3.16
   L-aspartate + Fumarate => proton + Iminoaspartate + Succinate  (cytosol)

3. quinolinate synthase (QULNS), EC 4.1.99.-
   Dihydroxyacetone phosphate + Iminoaspartate => 2 Water + hydrogenphosphate + quinolinate(2-)  (cytosol)
   Genes: 984241.3.1119.peg

4. Nicotinate-Nucleotide Diphosphorylase (Carboxylating) (NNDPR), EC 2.4.2.19
   2 proton + 5-Phospho-alpha-D-ribose 1-diphosphate + quinolinate(2-) => Carbon dioxide + Nicotinate D-ribonucleotide + Diphosphate  (cytosol)
   Genes: 984241.3.2135.peg

5. Nicotinate-Nucleotide Adenylyltransferase (NNATr), EC 2.7.7.1, 2.7.7.18
   ATP + proton + Nicotinate D-ribonucleotide => Deamino-NAD+ + Diphosphate  (cytosol)
   Genes: 984241.3.420.peg

6. NAD synthase (nh3) (NADS1), EC 6.3.1.5, 6.3.5.1
   ATP + Deamino-NAD+ + Ammonium => AMP + proton + Nicotinamide adenine dinucleotide + Diphosphate  (cytosol)
   Genes: 984241.3.2609.peg

7. Nicotinate-nucleotide dimethylbenzimidazole phosphoribosyltransferase (NNDMBRT), EC 2.4.2.21
   5,6-Dimethylbenzimidazole + Nicotinate D-ribonucleotide => N1-(5-Phospho-alpha-D-ribosyl)-5,6-dimethylbenzimidazole + proton + Nicotinate  (cytosol)
   Genes: SEEM5318_RS04715

8. NAPRTase (NAPRT), EC 2.4.2.11
   proton + Nicotinate + 5-Phospho-alpha-D-ribose 1-diphosphate => Nicotinate D-ribonucleotide + Diphosphate  (cytosol)
   Genes: SEEM5318_RS11370

9. Nicotinate D-Ribonucleotide Phosphohydrolase (NT5C), EC 3.1.3.-, 3.1.3.5
   Water + Nicotinate D-ribonucleotide => Nicotinate D-ribonucleoside + hydrogenphosphate  (cytosol)
   Genes: SEEM5318_RS09440 or SEEM5318_RS06265 or SEEM5318_RS00585

10. nucleotide phosphatase (NP1_r), EC 2.4.2.1
   proton + Nicotinate + alpha-D-Ribose 1-phosphate <=> Nicotinate D-ribonucleoside + hydrogenphosphate  (cytosol)
   Genes: SEEM5318_RS05970

11. L-aspartate oxidase (ASPO6), EC 1.4.3.16
   L-aspartate + O2 => Hydrogen peroxide + proton + Iminoaspartate  (cytosol)
   Genes: 984241.3.1145.peg

12. NAD Kinase (NADK), EC 2.7.1.23
   ATP + Nicotinamide adenine dinucleotide => ADP + proton + Nicotinamide adenine dinucleotide phosphate  (cytosol)
   Genes: SEEM5318_RS22225

13. NAD kinase (dTTP) (NADK2), EC 2.7.1.23
   dTTP + Nicotinamide adenine dinucleotide => dTDP + proton + Nicotinamide adenine dinucleotide phosphate  (cytosol)
   Genes: SEEM5318_RS22225

14. nicotinamide-nucleotide adenylyltransferase (NMNAT), EC 2.7.7.1, 2.7.7.18
   ATP + proton + NMN => Nicotinamide adenine dinucleotide + Diphosphate  (cytosol)
   Genes: SEEM5318_RS06000

15. NMN phosphatase (NMNPH), EC 3.1.3.2
   ADP + proton + NMN => ATP + N-Ribosylnicotinamide  (cytosol)
   Genes: SEEM5318_RS06000

16. Purine-Nucleoside Phosphorylase (PNP), EC 2.4.2.-, 2.4.2.1
   hydrogenphosphate + N-Ribosylnicotinamide <=> proton + Nicotinamide + alpha-D-Ribose 1-phosphate  (cytosol)
   Genes: SEEM5318_RS05970 or SEEM5318_RS19270

17. nicotinamidase (NNAM), EC 3.5.1.19
   Water + Nicotinamide => Nicotinate + Ammonium  (cytosol)
   Genes: SEEM5318_RS12685

18. NAD(P) transhydrogenase (B-specific) (THD1), EC 1.6.1.1
   Nicotinamide adenine dinucleotide + Nicotinamide adenine dinucleotide phosphate - reduced <=> Nicotinamide adenine dinucleotide - reduced + Nicotinamide adenine dinucleotide phosphate  (cytosol)
   Genes: SEEM5318_RS09375 or SEEM5318_RS06495 or SEEM5318_RS06500

Genes: SEEM5318_RS05630, 984241.3.1145.peg, SEEM5318_RS22225, 984241.3.2609.peg, SEEM5318_RS11370, SEEM5318_RS06000, SEEM5318_RS12685, 984241.3.420.peg, SEEM5318_RS04715, 984241.3.2135.peg, SEEM5318_RS05970, SEEM5318_RS09440, SEEM5318_RS06265, SEEM5318_RS00585, SEEM5318_RS19270, 984241.3.1119.peg, SEEM5318_RS09375, SEEM5318_RS06495, SEEM5318_RS06500